Propanoate metabolism - Acidovorax carolinensis P4
KEGG pathway acip00640
Organism: Acidovorax carolinensis P4 (Prokaryotes > Bacteria > Betaproteobacteria > Acidovorax)
Projected from a reference pathway through KEGG orthologs, so not all of it need apply to this organism.
Class: Metabolism > Carbohydrate metabolism

Methylcitrate cycle (module M00982, complete in this genome):
Step 1: Oxaloacetate + Propanoyl-CoA <=> 2-Methylcitrate. 2-Methylcitrate + CoA <=> Propanoyl-CoA + Oxaloacetate + H2O (R00931, EC 2.3.3.5). Catalysed by 2-methylcitrate synthase: CBP36_19000.
Step 2: 2-Methylcitrate => 2-Methyl-trans-aconitate. 2-Methylcitrate <=> 2-Methyl-trans-aconitate + H2O (R11263, EC 4.2.1.117). Catalysed by 2-methylcitrate dehydratase (2-methyl-trans-aconitate forming): CBP36_19005.
Step 3: 2-Methyl-trans-aconitate <=> (Z)-But-2-ene-1,2,3-tricarboxylate (R11264, EC 5.3.3.-). Catalysed by 2-methylaconitate isomerase: CBP36_19010.
Step 4: (Z)-But-2-ene-1,2,3-tricarboxylate <=> (2S,3R)-3-Hydroxybutane-1,2,3-tricarboxylate. (2S,3R)-3-Hydroxybutane-1,2,3-tricarboxylate <=> (Z)-But-2-ene-1,2,3-tricarboxylate + H2O (R04425, EC 4.2.1.99). Catalysed by aconitate hydratase 2 / 2-methylisocitrate dehydratase: CBP36_06765.
Step 5: (2S,3R)-3-Hydroxybutane-1,2,3-tricarboxylate <=> Succinate. (2S,3R)-3-Hydroxybutane-1,2,3-tricarboxylate <=> Pyruvate + Succinate (R00409, EC 4.1.3.30). Catalysed by methylisocitrate lyase: CBP36_07200.
Step 6: Succinate => Fumarate. Quinone + Succinate <=> Hydroquinone + Fumarate (R02164, EC 1.3.5.1). Catalysed by succinate dehydrogenase flavoprotein subunit: CBP36_06730; succinate dehydrogenase iron-sulfur subunit: sdhB (CBP36_06725); succinate dehydrogenase cytochrome b subunit: CBP36_06740; succinate dehydrogenase membrane anchor subunit: CBP36_06735.
Step 7: Fumarate => (S)-Malate. (S)-Malate <=> Fumarate + H2O (R01082, EC 4.2.1.2). Catalysed by fumarate hydratase, class I: CBP36_08075; fumarate hydratase, class II: CBP36_08080.
Step 8: (S)-Malate => Oxaloacetate. (S)-Malate + NAD+ <=> Oxaloacetate + NADH + H+ (R00342, EC 1.1.1.37). Catalysed by malate dehydrogenase: CBP36_06750.

Propanoyl-CoA metabolism, propanoyl-CoA => succinyl-CoA (module M00741, partly present):
Step 1: Propanoyl-CoA => (S)-Methylmalonyl-CoA. ATP + Propanoyl-CoA + HCO3- <=> ADP + Orthophosphate + (S)-Methylmalonyl-CoA (R01859, EC 6.4.1.3). Catalysed by propionyl-CoA carboxylase alpha subunit: CBP36_09415; propionyl-CoA carboxylase beta subunit: CBP36_09410.
Step 2: (S)-Methylmalonyl-CoA <=> (R)-Methylmalonyl-CoA. Reaction R02765. No gene is listed for this step.
Step 3: (R)-Methylmalonyl-CoA <=> Succinyl-CoA (R00833, EC 5.4.99.2). Catalysed by methylmalonyl-CoA mutase: CBP36_09400.

Further reactions:
Propanoyl-CoA <=> Propenoyl-CoA. Electron-transferring flavoprotein + Propanoyl-CoA <=> Reduced electron-transferring flavoprotein + Propenoyl-CoA (R04432, EC 1.3.8.1). Catalysed by butyryl-CoA dehydrogenase: CBP36_16280.
Propenoyl-CoA <=> 3-Hydroxypropionyl-CoA. 3-Hydroxypropionyl-CoA <=> Propenoyl-CoA + H2O (R03045, EC 4.2.1.17). Catalysed by enoyl-CoA hydratase: CBP36_04050.
3-Oxopropanoate => Acetyl-CoA. 3-Oxopropanoate + CoA + NAD+ <=> Acetyl-CoA + CO2 + NADH + H+ (R00705, EC 1.2.1.18, 1.2.1.27). Catalysed by malonate-semialdehyde dehydrogenase (acetylating) / methylmalonate-semialdehyde dehydrogenase: CBP36_09180, CBP36_13035.
3-Oxopropanoate => Acetyl-CoA. 3-Oxopropanoate + CoA + NADP+ <=> Acetyl-CoA + CO2 + NADPH + H+ (R00706, EC 1.2.1.18). Catalysed by malonate-semialdehyde dehydrogenase (acetylating) / methylmalonate-semialdehyde dehydrogenase: CBP36_09180, CBP36_13035.
Propanoyl-CoA <=> Propionyladenylate. Propionyladenylate + CoA <=> AMP + Propanoyl-CoA (R00926, EC 6.2.1.1, 6.2.1.17). Catalysed by acetyl-CoA synthetase: CBP36_08105; propionyl-CoA synthetase: CBP36_09730.
Propionyladenylate <=> Propanoate. ATP + Propanoate <=> Diphosphate + Propionyladenylate (R01354, EC 6.2.1.1, 6.2.1.17). Catalysed by acetyl-CoA synthetase: CBP36_08105; propionyl-CoA synthetase: CBP36_09730.
Propanoate <=> Propanoyl-CoA. ATP + Propanoate + CoA <=> ADP + Orthophosphate + Propanoyl-CoA (R00920, EC 6.2.1.13). Catalysed by acetate---CoA ligase (ADP-forming): CBP36_00965, CBP36_16710.
Propanoyl phosphate <=> Propanoyl-CoA. Propanoyl-CoA + Orthophosphate <=> Propanoyl phosphate + CoA (R00921, EC 2.3.1.8). Catalysed by phosphate acetyltransferase: CBP36_17650.
Enzyme N6-(dihydrolipoyl)lysine => Enzyme N6-(lipoyl)lysine. Enzyme N6-(dihydrolipoyl)lysine + NAD+ <=> Enzyme N6-(lipoyl)lysine + NADH + H+ (R07618, EC 1.8.1.4). Catalysed by dihydrolipoyl dehydrogenase: CBP36_09805, CBP36_08825, CBP36_10210.
Propanoate <=> Propanoyl phosphate. ATP + Propanoate <=> ADP + Propanoyl phosphate (R01353, EC 2.7.2.1). Catalysed by acetate kinase: CBP36_17655, CBP36_07780.
3-Oxopropanoate <=> beta-Alanine. L-Alanine + 3-Oxopropanoate <=> Pyruvate + beta-Alanine (R00907, EC 2.6.1.18). Catalysed by beta-alanine--pyruvate transaminase: CBP36_18275.
Acetyl-CoA => Malonyl-CoA. ATP + Acetyl-CoA + HCO3- <=> ADP + Orthophosphate + Malonyl-CoA (R00742, EC 6.4.1.2). Catalysed by acetyl-CoA carboxylase, biotin carboxylase subunit: CBP36_03970; acetyl-CoA carboxylase carboxyl transferase subunit alpha: CBP36_07065; acetyl-CoA carboxylase carboxyl transferase subunit beta: CBP36_14270; acetyl-CoA carboxylase biotin carboxyl carrier protein: CBP36_03965.
Malonyl-CoA => Acetyl-CoA. Malonyl-CoA <=> Acetyl-CoA + CO2 (R00233, EC 4.1.1.9). Catalysed by malonyl-CoA decarboxylase: CBP36_08150.
(S)-Methylmalonate semialdehyde => Propanoyl-CoA. (S)-Methylmalonate semialdehyde + CoA + NAD+ <=> Propanoyl-CoA + CO2 + NADH + H+ (R00935, EC 1.2.1.27). Catalysed by malonate-semialdehyde dehydrogenase (acetylating) / methylmalonate-semialdehyde dehydrogenase: CBP36_09180, CBP36_13035.
Succinate <=> Succinyl-CoA. ATP + Succinate + CoA <=> ADP + Orthophosphate + Succinyl-CoA (R00405, EC 6.2.1.5). Catalysed by succinyl-CoA synthetase alpha subunit: CBP36_18720; succinyl-CoA synthetase beta subunit: CBP36_18725.
Methylglyoxal => Hydroxyacetone. Methylglyoxal + NADPH + H+ <=> Hydroxyacetone + NADP+ (R02528, EC 1.1.1.-). Catalysed by NADP-dependent alcohol dehydrogenase: CBP36_02285.

Compounds on the reference map, across all species:
Acetyl-CoA; Succinate; Thiamin diphosphate; Malonyl-CoA; Succinyl-CoA; beta-Alanine; Propanoyl-CoA; 2-Oxobutanoate; Glycerone phosphate; Propanoate; (S)-Lactate; 3-Oxopropanoate; (S)-Lactaldehyde; Propanal; Acrylic acid; Methylglyoxal; Propane-1,2-diol; (S)-Methylmalonyl-CoA; Propynoate; Lactoyl-CoA; Propenoyl-CoA; 3-Hydroxypropanoate; (R)-Methylmalonyl-CoA; Methylmalonate; 2-Methylcitrate; beta-Alanyl-CoA; Propanoyl phosphate; (Z)-But-2-ene-1,2,3-tricarboxylate; (2S,3R)-3-Hydroxybutane-1,2,3-tricarboxylate; Hydroxyacetone; 3-Hydroxypropionyl-CoA; Propane-1-ol; Propionyladenylate; 2-Hydroxybutanoic acid; 3-Oxopropionyl-CoA; (S)-Methylmalonate semialdehyde; Enzyme N6-(lipoyl)lysine; Enzyme N6-(dihydrolipoyl)lysine; 2-(alpha-Hydroxypropyl)thiamine diphosphate; Enzyme N6-(S-propyldihydrolipoyl)lysine; 2-Methyl-trans-aconitate

Modules complete in this genome:
Methylcitrate cycle (M00982)

Related pathways:
Glycolysis / Gluconeogenesis; Citrate cycle (TCA cycle); Glycine, serine and threonine metabolism; Cysteine and methionine metabolism; Valine, leucine and isoleucine degradation; beta-Alanine metabolism; Pyruvate metabolism; C5-Branched dibasic acid metabolism; Pantothenate and CoA biosynthesis
